SRR9222366.asm1 (Gibbons-Lab/2021_microbiome_course_data): Transport of unknown mechanism
Organism: an organism or community that the file does not name
9 reactions and 1 gene.
The model file names no subsystems; reactions are grouped by the subsystem or pathway that their identifiers have in BiGG, VMH, KEGG or MetaCyc, so a group may be only a fragment of its pathway.

- Acetamide [extracellular space] => Acetamide [cytosol]. Acetamide transport, extracellular, no gene assigned.
- Biotin [cytosol] <=> Biotin [extracellular space]. Release of biotin across the basolatral membrane, no gene assigned.
- 2,3-diaminopropionate [extracellular space] => 2,3-diaminopropionate [cytosol]. D23APt, no gene assigned.
- Hydroxylamine [extracellular space] => Hydroxylamine [cytosol]. HAMt, no gene assigned.
- Isobutanol [cytosol] => Isobutanol [extracellular space]. IBTOLt, no gene assigned.
- Isobutyric acid [cytosol] => Isobutyric acid [extracellular space]. IBUTt, no gene assigned.
- Isocaproate [cytosol] => Isocaproate [extracellular space]. ICAPt, no gene assigned.
- Phosphate [cytosol] => Phosphate [extracellular space]. Inorganic phosphate exchange, diffusion, encoded by k79_5059_44.
- Trimethylamine [extracellular space] <=> Trimethylamine [cytosol]. TMAMt, no gene assigned.